filtered-Reactions.tbl (DriesClose/Validation-PaRMMoSaHN): 6-hydroxymethyl-dihydropterin diphosphate biosynthesis IV (Plasmodium)
Organism: an organism or community that the file does not name
5 reactions and 1 gene.

1. GTP 7,8-8,9-dihydrolase (rxn00299_c0), EC 3.5.4.16
   H2O + GTP -> 2 H+ + Formate + 7,8-Dihydroneopterin 3'-triphosphate  (cytosol)
   Genes: EGBHEG_03925
   KEGG R00424; MetaNetX MNXR100453

2. formamidopyrimidine nucleoside triphosphate amidohydrolase (rxn03419_c0), EC 3.5.4.16
   H2O + Formamidopyrimidine nucleoside triphosphate <-> H+ + Formate + 2,5-Diaminopyrimidine nucleoside triphosphate  (cytosol)
   Genes: EGBHEG_03925
   MetaNetX MNXR105382

3. 2,5-Diaminopyrimidine nucleoside triphosphate mutase (rxn03421_c0), EC 3.5.4.16
   2,5-Diaminopyrimidine nucleoside triphosphate <-> 2,5-Diamino-6-(5'-triphosphoryl-3',4'-trihydroxy-2'-oxopentyl)- amino-4-oxopyrimidine  (cytosol)
   Genes: EGBHEG_03925
   KEGG R05048; MetaNetX MNXR105383

4. 2-Amino-4-hydroxy-6-(erythro-1,2,3-trihydroxypropyl) dihydropteridine triphosphate hydrolase (rxn03174_c0), EC 3.5.4.16
   2,5-Diamino-6-(5'-triphosphoryl-3',4'-trihydroxy-2'-oxopentyl)- amino-4-oxopyrimidine -> H2O + 7,8-Dihydroneopterin 3'-triphosphate  (cytosol)
   Genes: EGBHEG_03925
   KEGG R04639; MetaNetX MNXR105370

5. GTP 8,9-hydrolase (rxn00302_c0), EC 3.5.4.16
   H2O + GTP -> H+ + Formamidopyrimidine nucleoside triphosphate  (cytosol)
   Genes: EGBHEG_03925
   MetaNetX MNXR105308